Triacylglycerol Degradation TG(18:0/18:1(9Z)/22:1(13Z)) (SMP0012647, PW013510)

Organism: Arabidopsis thaliana
Category: Metabolite Pathway / Metabolic

Description
In higher plants, the primary seed storage reserve is triacylglycerol rather than carbohydrates. Thus, triacylglycerol degradation is an important pathway from which plants obtain energy for growth. First, triacylglycerol lipase, an enzyme localized to the oil body (storage vacuole) membrane, catalyzes the conversion of a triglyceride into a 1,2-diglyceride. Second, the predicted enzyme diglyceride lipase (coloured orange in the image) is theorized to catalyze the conversion of a 1,2-diglyceride iinto a 2-acylglycerol. Third, a 2-acylglycerol is spontaneously converted into a 1-monoglyceride. Fourth, acylhydrolase catalyzes the conversion of a 1-monoglyceride into glycerol. Fifth, glycerol kinase catalyzes the conversion of glycerol into glycerol 3-phosphate. Sixth, glycerol-3-phosphate dehydrogenase (coloured dark green in the image), localized to the mitochondrial inner membrane, catalyzes the conversion of glycerol 3-phosphate into glycerone phosphate.

Steps
1. Water + TG(18:0/18:1(9Z)/22:1(13Z)) => DG(18:0/18:1(9Z)/0:0) + Hydrogen Ion + Erucic acid; catalysed by triacylglycerol lipase (SDP1); EC 3.1.1.3
2. DG(18:0/18:1(9Z)/0:0) + Water => Stearic acid + MG(0:0/18:1(9Z)/0:0) + Hydrogen Ion; catalysed by diglyceride lipase (?); EC 3.1.1.34/3.1.1.79
3. MG(0:0/18:1(9Z)/0:0) => MG(18:1(9Z)/0:0/0:0); spontaneous
4. Water + MG(18:1(9Z)/0:0/0:0) => Glycerol + Oleic acid + Hydrogen Ion; catalysed by acylhydrolase (DSEL); EC 3.1.1.23
5. Glycerol + Adenosine triphosphate <=> Adenosine diphosphate + Hydrogen Ion + Glycerol 3-phosphate; catalysed by glycerol kinase (NHO1); EC 2.7.1.30
6. Transport: Glycerol 3-phosphate [Cytosol] => Glycerol 3-phosphate [Mitochondrial Inner Membrane]; transporter: glycerol 3-phosphate transporter (?)
7. Glycerol 3-phosphate + an electron-transfer quinone => Glycerone phosphate + electron-transfer quinol; catalysed by glycerol-3-phosphate dehydrogenase (SDP6); EC 1.1.5.3

Linked pathways
diacylglycerol and triacylglycerol biosynthesis via TG(18:0/18:1(9Z)/22:1(13Z))

Proteins
glycerol kinase (NHO1, Q9M8L4); acylhydrolase (DSEL, O49523); glycerol 3-phosphate transporter (?, Z0Z000); glycerol-3-phosphate dehydrogenase (SDP6, Q9SS48); diglyceride lipase (?, Z0Z000); triacylglycerol lipase (SDP1, Q9LZA6)

Metabolites
Adenosine diphosphate; Adenosine triphosphate; DG(18:0/18:1(9Z)/0:0); Erucic acid; Glycerol; Glycerol 3-phosphate; Glycerone phosphate; Hydrogen Ion; MG(0:0/18:1(9Z)/0:0); MG(18:1(9Z)/0:0/0:0); Oleic acid; Stearic acid; TG(18:0/18:1(9Z)/22:1(13Z)); Water; an electron-transfer quinone; electron-transfer quinol

References
PMID 22303259, PMID 21477884, PMID 14756771, PMID 12586344, PMID 11130712, PMID 27862469, PMID 11130713